Pyrimidine catabolism in an organism or community that the file does not name
Subsystem of SRR9274667.asm1 (Gibbons-Lab/2021_microbiome_course_data), a genome-scale metabolic model of an organism or community that the file does not name. It holds 3 reactions and 3 genes.
The model file names no subsystems; reactions are grouped by the subsystem or pathway that their identifiers have in BiGG, VMH, KEGG or MetaCyc, so a group may be only a fragment of its pathway.

- 5,6-Dihydrothymine + H2O => 3-Ureidoisobutyrate + H+ in the cytosol. Dihydropyrimidinase (dihydrothymine) (EC 3.5.2.2), encoded by k141_232_102. Rhea 37335, 37336; MetaNetX MNXR97433.
- 5,6-dihydrouracil + NADP+ <=> H+ + NADPH + Uracil in the cytosol. Dihydrouracil dehydrogenase (NADP) (EC 1.3.1.2), encoded by k141_577_61 or (k141_307_46 and k141_577_61). Rhea 18093, 18094; KEGG R00978; MetaNetX MNXR97814.
- 5,6-Dihydrothymine + NADP+ <=> H+ + NADPH + Thymine in the cytosol. Dihydrothymin dehydrogenase (NADP) (EC 1.3.1.2), encoded by k141_577_61 or (k141_307_46 and k141_577_61). MetaNetX MNXR97815.

Genes: k141_232_102, k141_577_61, k141_307_46